Biosynthesis of secondary metabolites - Nipponia nippon (crested ibis) (part 1 of 2)
KEGG pathway nni01110
Organism: Nipponia nippon (crested ibis) (Eukaryotes > Animals > Birds > other Neoaves)
Derived from the reference map by orthology, which does not show that the pathway is active here.
Class: Pathway map

## C10-C20 isoprenoid biosynthesis, non-plant eukaryotes (module M00367, complete in this genome)
(1) Dimethylallyl diphosphate + Isopentenyl diphosphate <=> Geranyl diphosphate. Dimethylallyl diphosphate + Isopentenyl diphosphate <=> Diphosphate + Geranyl diphosphate (R01658, EC 2.5.1.1). Catalysed by farnesyl diphosphate synthase: FDPS (104020488); geranylgeranyl diphosphate synthase, type III: GGPS1 (104019872).
(2) Geranyl diphosphate + Isopentenyl diphosphate <=> trans,trans-Farnesyl diphosphate. Geranyl diphosphate + Isopentenyl diphosphate <=> Diphosphate + trans,trans-Farnesyl diphosphate (R02003, EC 2.5.1.10). Catalysed by farnesyl diphosphate synthase: FDPS; geranylgeranyl diphosphate synthase, type III: GGPS1.
(3) trans,trans-Farnesyl diphosphate + Isopentenyl diphosphate <=> Geranylgeranyl diphosphate. trans,trans-Farnesyl diphosphate + Isopentenyl diphosphate <=> Diphosphate + Geranylgeranyl diphosphate (R02061, EC 2.5.1.29). Catalysed by geranylgeranyl diphosphate synthase, type III: GGPS1.

## Ergocalciferol biosynthesis, FPP => ergosterol/ergocalciferol (module M00102, partly present)
(1) trans,trans-Farnesyl diphosphate <=> Presqualene diphosphate. 2 trans,trans-Farnesyl diphosphate <=> Diphosphate + Presqualene diphosphate (R00702, EC 2.5.1.21). Catalysed by farnesyl-diphosphate farnesyltransferase: FDFT1 (104014688).
(2) Presqualene diphosphate <=> Squalene. Presqualene diphosphate + NADPH + H+ <=> Diphosphate + Squalene + NADP+ (R02872, EC 2.5.1.21). Catalysed by farnesyl-diphosphate farnesyltransferase: FDFT1.
(3) Squalene <=> (S)-2,3-Epoxysqualene. Squalene + Oxygen + [Reduced NADPH---hemoprotein reductase] <=> (S)-2,3-Epoxysqualene + [Oxidized NADPH---hemoprotein reductase] + H2O (R02874, EC 1.14.14.17). Catalysed by squalene monooxygenase: SQLE (104017981).
(4) (S)-2,3-Epoxysqualene <=> Lanosterol (R03199, EC 5.4.99.7). Catalysed by lanosterol synthase: LSS (104013643).
(5) Lanosterol <=> 4,4-Dimethyl-5alpha-cholesta-8,14,24-trien-3beta-ol. Lanosterol + 3 [Reduced NADPH---hemoprotein reductase] + 3 Oxygen <=> 4,4-Dimethyl-5alpha-cholesta-8,14,24-trien-3beta-ol + Formate + 3 [Oxidized NADPH---hemoprotein reductase] + 4 H2O (R05640, EC 1.14.14.154). Catalysed by sterol 14alpha-demethylase: CYP51A1 (104014027).
(6) 4,4-Dimethyl-5alpha-cholesta-8,14,24-trien-3beta-ol <=> 14-Demethyllanosterol. 14-Demethyllanosterol + NADP+ <=> 4,4-Dimethyl-5alpha-cholesta-8,14,24-trien-3beta-ol + NADPH + H+ (R05639, EC 1.3.1.70). Catalysed by Delta14-sterol reductase (lamin-B receptor): LBR (104019277).
(7) 14-Demethyllanosterol <=> 4alpha-Methylzymosterol-4-carboxylate. 14-Demethyllanosterol + 6 Ferrocytochrome b5 + 3 Oxygen + 6 H+ <=> 4alpha-Methylzymosterol-4-carboxylate + 6 Ferricytochrome b5 + 4 H2O (R07509, EC 1.14.18.9). Catalysed by methylsterol monooxygenase: MSMO1 (104021256).
(8) 4alpha-Methylzymosterol-4-carboxylate <=> 3-Keto-4-methylzymosterol. 4alpha-Methylzymosterol-4-carboxylate + NADP+ <=> 3-Keto-4-methylzymosterol + NADPH + H+ + CO2 (R07494, EC 1.1.1.170). Catalysed by sterol-4alpha-carboxylate 3-dehydrogenase (decarboxylating): NSDHL (104021094).
(9) 3-Keto-4-methylzymosterol <=> 4alpha-Methylzymosterol. 3-Keto-4-methylzymosterol + NADPH + H+ <=> 4alpha-Methylzymosterol + NADP+ (R07495, EC 1.1.1.270). Catalysed by 17beta-estradiol 17-dehydrogenase / 3beta-hydroxysteroid 3-dehydrogenase: HSD17B7 (104010459).
(10) 4alpha-Methylzymosterol <=> 4alpha-Carboxy-5alpha-cholesta-8,24-dien-3beta-ol. 4alpha-Methylzymosterol + 6 Ferrocytochrome b5 + 3 Oxygen + 6 H+ <=> 4alpha-Carboxy-5alpha-cholesta-8,24-dien-3beta-ol + 6 Ferricytochrome b5 + 4 H2O (R12403, EC 1.14.18.9). Catalysed by methylsterol monooxygenase: MSMO1.
(11) 4alpha-Carboxy-5alpha-cholesta-8,24-dien-3beta-ol <=> Zymosterone. 4alpha-Carboxy-5alpha-cholesta-8,24-dien-3beta-ol + NADP+ <=> Zymosterone + NADPH + H+ + CO2 (R12404, EC 1.1.1.170). Catalysed by sterol-4alpha-carboxylate 3-dehydrogenase (decarboxylating): NSDHL.
(12) Zymosterone <=> Zymosterol. Zymosterone + NADPH + H+ <=> Zymosterol + NADP+ (R12405, EC 1.1.1.270). Catalysed by 17beta-estradiol 17-dehydrogenase / 3beta-hydroxysteroid 3-dehydrogenase: HSD17B7.
(13) Zymosterol <=> Fecosterol. Reaction R04427. No gene is listed for this step.
(14) Fecosterol => Episterol. Reaction R07497. No gene is listed for this step.
(15) Episterol <=> 5-Dehydroepisterol. Episterol + 2 Ferrocytochrome b5 + Oxygen + 2 H+ <=> 5-Dehydroepisterol + 2 Ferricytochrome b5 + 2 H2O (R07491, EC 1.14.19.20). Catalysed by Delta7-sterol 5-desaturase: SC5D (104016662).
(16) 5-Dehydroepisterol <=> Ergosta-5,7,22,24(28)-tetraen-3beta-ol. Reaction R07506. No gene is listed for this step.
(17) Ergosta-5,7,22,24(28)-tetraen-3beta-ol <=> Ergosterol. Reaction R05641. No gene is listed for this step.
(18) Ergosterol => Vitamin D2. Ergosterol + hn <=> Vitamin D2 (R03677). Non-enzymatic.

## Photorespiration (module M00532, partly present)
(1) D-Ribulose 1,5-bisphosphate <=> 2-Phosphoglycolate + 3-Phospho-D-glycerate. Reaction R03140. No gene is listed for this step.
(2) 2-Phosphoglycolate <=> Glycolate. Reaction R01334. No gene is listed for this step.
(3) Glycolate + Oxygen <=> Glyoxylate + Hydrogen peroxide (R00475, EC 1.1.3.15). Catalysed by (S)-2-hydroxy-acid oxidase: HAO2 (104008616), HAO1 (104022432).
(4) Hydrogen peroxide <=> Oxygen. 2 Hydrogen peroxide <=> Oxygen + 2 H2O (R00009, EC 1.11.1.6). Catalysed by catalase: CAT (104009396).
(5) From the product of step 3: Glyoxylate + L-Glutamate <=> 2-Oxoglutarate + Glycine. Glycine + 2-Oxoglutarate <=> Glyoxylate + L-Glutamate (R00372, EC 2.6.1.44). Catalysed by alanine-glyoxylate transaminase / (R)-3-amino-2-methylpropionate-pyruvate transaminase: AGXT2 (104014002); alanine-glyoxylate transaminase / serine-glyoxylate transaminase / serine-pyruvate transaminase: AGXT (104010659).
Alternative to step 5: Glyoxylate => Glycine. L-Alanine + Glyoxylate <=> Pyruvate + Glycine (R00369, EC 2.6.1.44). Catalysed by alanine-glyoxylate transaminase / (R)-3-amino-2-methylpropionate-pyruvate transaminase: AGXT2; alanine-glyoxylate transaminase / serine-glyoxylate transaminase / serine-pyruvate transaminase: AGXT.
(6) Glycine <=> L-Serine. 5,10-Methylenetetrahydrofolate + Glycine + H2O <=> Tetrahydrofolate + L-Serine (R00945, EC 2.1.2.1). Catalysed by glycine hydroxymethyltransferase: SHMT1 (104015125), SHMT2 (104015927).
(7) L-Serine + Glyoxylate <=> Hydroxypyruvate + Glycine (R00588, EC 2.6.1.45). Catalysed by alanine-glyoxylate transaminase / serine-glyoxylate transaminase / serine-pyruvate transaminase: AGXT.
(8) Hydroxypyruvate <=> D-Glycerate. D-Glycerate + NAD+ <=> Hydroxypyruvate + NADH + H+ (R01388, EC 1.1.1.81). Catalysed by glyoxylate/hydroxypyruvate reductase: GRHPR (104012536). Alternatively: D-Glycerate + NADP+ <=> Hydroxypyruvate + NADPH + H+ (R01392, EC 1.1.1.79, 1.1.1.81). Catalysed by glyoxylate/hydroxypyruvate reductase: GRHPR.
(9) D-Glycerate <=> 3-Phospho-D-glycerate. Reaction R01514. No gene is listed for this step.
(10) From the product of step 7: Glycine <=> Ammonia. Glycine + Tetrahydrofolate + NAD+ <=> 5,10-Methylenetetrahydrofolate + Ammonia + CO2 + NADH + H+ (R01221, EC 1.4.1.27). Catalysed by glycine cleavage system P protein (glycine dehydrogenase): GLDC (104021371); dihydrolipoyl dehydrogenase: DLD (104010799); glycine cleavage system T protein (aminomethyltransferase): AMT (104022935); glycine cleavage system H protein: GCSH (104014702).

## Heme biosynthesis, plants and bacteria, glutamate => heme (module M00121, partly present)
(1) L-Glutamate <=> L-Glutamyl-tRNA(Glu). tRNA(Glu) + L-Glutamate + ATP <=> L-Glutamyl-tRNA(Glu) + Diphosphate + AMP (R05578, EC 6.1.1.17). Catalysed by glutamyl-tRNA synthetase: EARS2 (104015283); bifunctional glutamyl/prolyl-tRNA synthetase: EPRS1 (104019706).
(2) L-Glutamyl-tRNA(Glu) <=> (S)-4-Amino-5-oxopentanoate. Reaction R04109. No gene is listed for this step.
(3) (S)-4-Amino-5-oxopentanoate <=> 5-Aminolevulinate. Reaction R02272. No gene is listed for this step.
(4) 5-Aminolevulinate <=> Porphobilinogen. 2 5-Aminolevulinate <=> Porphobilinogen + 2 H2O (R00036, EC 4.2.1.24). Catalysed by porphobilinogen synthase: ALAD (104022682).
(5) Porphobilinogen <=> Hydroxymethylbilane. 4 Porphobilinogen + H2O <=> Hydroxymethylbilane + 4 Ammonia (R00084, EC 2.5.1.61). Catalysed by hydroxymethylbilane synthase: HMBS (104016214).
(6) Hydroxymethylbilane <=> Uroporphyrinogen III. Hydroxymethylbilane <=> Uroporphyrinogen III + H2O (R03165, EC 4.2.1.75). Catalysed by uroporphyrinogen-III synthase: UROS (104022080).
(7) Uroporphyrinogen III <=> Coproporphyrinogen III. Uroporphyrinogen III <=> Coproporphyrinogen III + 4 CO2 (R03197, EC 4.1.1.37). Catalysed by uroporphyrinogen decarboxylase: UROD (104015547).
(8) Coproporphyrinogen III <=> Protoporphyrinogen IX. Coproporphyrinogen III + Oxygen <=> Protoporphyrinogen IX + 2 CO2 + 2 H2O (R03220, EC 1.3.3.3). Catalysed by coproporphyrinogen III oxidase: CPOX (104014155).
(9) Protoporphyrinogen IX => Protoporphyrin. Reaction R03222 or R09489 or R12605. No gene is listed for this step.
(10) Protoporphyrin <=> Heme. Protoporphyrin + Fe2+ <=> Heme + 2 H+ (R00310, EC 4.98.1.1). Catalysed by protoporphyrin/coproporphyrin ferrochelatase: FECH (104010847).

## C5 isoprenoid biosynthesis, mevalonate pathway (module M00095, partly present)
(1) Acetyl-CoA <=> Acetoacetyl-CoA. 2 Acetyl-CoA <=> CoA + Acetoacetyl-CoA (R00238, EC 2.3.1.16, 2.3.1.9). Catalysed by acetyl-CoA C-acetyltransferase: ACAT2 (104013788), ACAT1 (104023115); acetyl-CoA acyltransferase 2: ACAA2 (104010858); acetyl-CoA acyltransferase: HADHB (104014721); acetyl-CoA acyltransferase 1: ACAA1 (104021752).
(2) Acetoacetyl-CoA + Acetyl-CoA <=> (S)-3-Hydroxy-3-methylglutaryl-CoA. (S)-3-Hydroxy-3-methylglutaryl-CoA + CoA <=> Acetyl-CoA + H2O + Acetoacetyl-CoA (R01978, EC 2.3.3.10). Catalysed by hydroxymethylglutaryl-CoA synthase: HMGCS2 (104010406), 104019155, HMGCS1 (104020635).
(3) (S)-3-Hydroxy-3-methylglutaryl-CoA <=> (R)-Mevalonate. (R)-Mevalonate + CoA + 2 NADP+ <=> (S)-3-Hydroxy-3-methylglutaryl-CoA + 2 NADPH + 2 H+ (R02082, EC 1.1.1.34). Catalysed by hydroxymethylglutaryl-CoA reductase (NADPH): HMGCR (104013038), 104017611.
(4) (R)-Mevalonate <=> (R)-5-Phosphomevalonate. ATP + (R)-Mevalonate <=> ADP + (R)-5-Phosphomevalonate (R02245, EC 2.7.1.36). Catalysed by mevalonate kinase: MVK (104019110).
(5) (R)-5-Phosphomevalonate <=> (R)-5-Diphosphomevalonate. Reaction R03245. No gene is listed for this step.
(6) (R)-5-Diphosphomevalonate <=> Isopentenyl diphosphate. ATP + (R)-5-Diphosphomevalonate <=> ADP + Orthophosphate + Isopentenyl diphosphate + CO2 (R01121, EC 4.1.1.33). Catalysed by diphosphomevalonate decarboxylase: MVD (104010123).
(7) Isopentenyl diphosphate <=> Dimethylallyl diphosphate (R01123, EC 5.3.3.2). Catalysed by isopentenyl-diphosphate Delta-isomerase: IDI1 (104022267).

## Ornithine-ammonia cycle (module M00978, partly present)
(1) Ammonia <=> L-Glutamine. ATP + L-Glutamate + Ammonia <=> ADP + Orthophosphate + L-Glutamine (R00253, EC 6.3.1.2). Catalysed by glutamine synthetase: GLUL (104010376), 104022229.
(2) L-Glutamine <=> Carbamoyl phosphate. 2 ATP + L-Glutamine + HCO3- + H2O <=> 2 ADP + Orthophosphate + L-Glutamate + Carbamoyl phosphate (R00575, EC 6.3.5.5). Catalysed by carbamoyl-phosphate synthase / aspartate carbamoyltransferase / dihydroorotase: CAD (104009152).
(3) Carbamoyl phosphate <=> L-Citrulline. Carbamoyl phosphate + L-Ornithine <=> Orthophosphate + L-Citrulline (R01398, EC 2.1.3.3). Catalysed by ornithine carbamoyltransferase: OTC (104020084).
(4) L-Citrulline <=> N-(L-Arginino)succinate. ATP + L-Citrulline + L-Aspartate <=> AMP + Diphosphate + N-(L-Arginino)succinate (R01954, EC 6.3.4.5). Catalysed by argininosuccinate synthase: ASS1 (104023167).
(5) N-(L-Arginino)succinate <=> L-Arginine. N-(L-Arginino)succinate <=> Fumarate + L-Arginine (R01086, EC 4.3.2.1). Catalysed by argininosuccinate lyase: ASL (104016074).
(6) L-Arginine <=> CO2 + Ammonia. Reaction R13308. No gene is listed for this step.

## Further reactions
Obtusifoliol <=> 4alpha-Methyl-5alpha-ergosta-8,14,24(28)-trien-3beta-ol. Obtusifoliol + 3 [Reduced NADPH---hemoprotein reductase] + 3 Oxygen <=> 4alpha-Methyl-5alpha-ergosta-8,14,24(28)-trien-3beta-ol + Formate + 3 [Oxidized NADPH---hemoprotein reductase] + 4 H2O (R05731, EC 1.14.14.154). Catalysed by sterol 14alpha-demethylase: CYP51A1.
Delta7-Avenasterol <=> 5-Dehydroavenasterol. Delta7-Avenasterol + 2 Ferrocytochrome b5 + Oxygen + 2 H+ <=> 5-Dehydroavenasterol + 2 Ferricytochrome b5 + 2 H2O (R07486, EC 1.14.19.20). Catalysed by Delta7-sterol 5-desaturase: SC5D.
5-Dehydroavenasterol <=> Isofucosterol (R07487, EC 1.3.1.21). Catalysed by 7-dehydrocholesterol reductase: DHCR7 (104009409).
Isofucosterol <=> beta-Sitosterol. Isofucosterol + NADPH + H+ <=> beta-Sitosterol + NADP+ (R07488, EC 1.3.1.-). Catalysed by Delta24-sterol reductase: DHCR24 (104009270).
5-Dehydroepisterol <=> 24-Methylenecholesterol (R07492, EC 1.3.1.21). Catalysed by 7-dehydrocholesterol reductase: DHCR7.
24-Methylenecholesterol <=> Campesterol. 24-Methylenecholesterol + NADPH + H+ <=> Campesterol + NADP+ (R07493, EC 1.3.1.-). Catalysed by Delta24-sterol reductase: DHCR24.
OPC8-CoA <=> trans-2-Enoyl-OPC8-CoA. OPC8-CoA + FAD <=> trans-2-Enoyl-OPC8-CoA + FADH2 (R07888, EC 1.3.3.6). Catalysed by acyl-CoA oxidase: ACOX3 (104018048), ACOX1 (104022875).
3-Oxo-OPC8-CoA <=> OPC6-CoA. OPC6-CoA + Acetyl-CoA <=> CoA + 3-Oxo-OPC8-CoA (R07891, EC 2.3.1.16). Catalysed by acetyl-CoA acyltransferase 1: ACAA1.
OPC6-CoA <=> trans-2-Enoyl-OPC6-CoA. OPC6-CoA + FAD <=> trans-2-Enoyl-OPC6-CoA + FADH2 (R07892, EC 1.3.3.6). Catalysed by acyl-CoA oxidase: ACOX3, ACOX1.
3-Oxo-OPC6-CoA <=> OPC4-CoA. OPC4-CoA + Acetyl-CoA <=> CoA + 3-Oxo-OPC6-CoA (R07895, EC 2.3.1.16). Catalysed by acetyl-CoA acyltransferase 1: ACAA1.
OPC4-CoA <=> trans-2-Enoyl-OPC4-CoA. OPC4-CoA + FAD <=> trans-2-Enoyl-OPC4-CoA + FADH2 (R07896, EC 1.3.3.6). Catalysed by acyl-CoA oxidase: ACOX3, ACOX1.
3-Oxo-OPC4-CoA <=> (+)-7-Isojasmonic acid CoA. (+)-7-Isojasmonic acid CoA + Acetyl-CoA <=> CoA + 3-Oxo-OPC4-CoA (R07899, EC 2.3.1.16). Catalysed by acetyl-CoA acyltransferase 1: ACAA1.
3-Methyl-2-oxobutanoic acid <=> L-Valine. L-Valine + 2-Oxoglutarate <=> 3-Methyl-2-oxobutanoic acid + L-Glutamate (R01214, EC 2.6.1.42). Catalysed by branched-chain amino acid aminotransferase: BCAT1 (104012732).
(S)-3-Methyl-2-oxopentanoic acid <=> L-Isoleucine. L-Isoleucine + 2-Oxoglutarate <=> (S)-3-Methyl-2-oxopentanoic acid + L-Glutamate (R02199, EC 2.6.1.42). Catalysed by branched-chain amino acid aminotransferase: BCAT1.
alpha-D-Sedoheptulopyranose 7-phosphate <=> 2-epi-5-epi-Valiolone. alpha-D-Sedoheptulopyranose 7-phosphate <=> 2-epi-5-epi-Valiolone + Orthophosphate (R10937, EC 4.2.3.152). Catalysed by 2-epi-5-epi-valiolone synthase: 104017000.
Riboflavin <=> FMN. ATP + Riboflavin <=> ADP + FMN (R00549, EC 2.7.1.26). Catalysed by riboflavin kinase: 104008678, RFK (104020888).
FMN <=> FAD. ATP + FMN <=> Diphosphate + FAD (R00161, EC 2.7.7.2). Catalysed by FAD synthetase: FLAD1 (104012375).
4-Hydroxybenzoate + all-trans-Polyprenyl diphosphate <=> 4-Hydroxy-3-polyprenylbenzoate. all-trans-Polyprenyl diphosphate + 4-Hydroxybenzoate <=> 4-Hydroxy-3-polyprenylbenzoate + Diphosphate (R05000, EC 2.5.1.39). Catalysed by 4-hydroxybenzoate polyprenyltransferase: COQ2 (104014995).
2-Methoxy-6-all-trans-polyprenyl-1,4-benzoquinol <=> 5-Methoxy-2-methyl-3-(all-trans-polyprenyl)benzene-1,4-diol. S-Adenosyl-L-methionine + 2-Methoxy-6-all-trans-polyprenyl-1,4-benzoquinol <=> S-Adenosyl-L-homocysteine + 5-Methoxy-2-methyl-3-(all-trans-polyprenyl)benzene-1,4-diol (R09737, EC 2.1.1.201). Catalysed by 2-methoxy-6-polyprenyl-1,4-benzoquinol methylase: COQ5 (104011461).
5-Methoxy-2-methyl-3-(all-trans-polyprenyl)benzene-1,4-diol <=> 3-Demethylubiquinol. 5-Methoxy-2-methyl-3-(all-trans-polyprenyl)benzene-1,4-diol + Reduced acceptor + Oxygen <=> 3-Demethylubiquinol + Acceptor + H2O (R12067, EC 1.14.99.60). Catalysed by 3-demethoxyubiquinol 3-hydroxylase: COQ7 (104015175).
D-Fructose 6-phosphate <=> D-Mannose 6-phosphate. D-Mannose 6-phosphate <=> D-Fructose 6-phosphate (R00772, EC 5.3.1.8). Catalysed by mannose-6-phosphate isomerase: MPI (104016805).
D-Mannose 6-phosphate <=> D-Mannose 1-phosphate (R01818, EC 5.4.2.8). Catalysed by phosphomannomutase: PMM1 (104021702), PMM2 (104023441).
D-Mannose 1-phosphate <=> GDP-mannose. GTP + D-Mannose 1-phosphate <=> Diphosphate + GDP-mannose (R00885, EC 2.7.7.13). Catalysed by mannose-1-phosphate guanylyltransferase: GMPPA (104010051), GMPPB (104023117).
Glycine <=> 5-Aminolevulinate. Succinyl-CoA + Glycine <=> 5-Aminolevulinate + CoA + CO2 (R00830, EC 2.3.1.37). Catalysed by 5-aminolevulinate synthase: ALAS1 (104008696).
L-Methionine <=> S-Adenosyl-L-methionine. Orthophosphate + Diphosphate + S-Adenosyl-L-methionine <=> ATP + L-Methionine + H2O (R00177, EC 2.5.1.6). Catalysed by S-adenosylmethionine synthetase: MAT1A (104015130), MAT2B (104016545), 104017560, MAT2A (104023368).
L-Tryptophan <=> Tryptamine. L-Tryptophan <=> Tryptamine + CO2 (R00685, EC 4.1.1.105, 4.1.1.28). Catalysed by aromatic-L-amino-acid/L-tryptophan decarboxylase: 104017967, DDC (104018896).
Citrate <=> cis-Aconitate. Citrate <=> cis-Aconitate + H2O (R01325, EC 4.2.1.3). Catalysed by aconitate hydratase: ACO1 (104011948), ACO2 (104021701).
cis-Aconitate <=> Isocitrate. Isocitrate <=> cis-Aconitate + H2O (R01900, EC 4.2.1.3). Catalysed by aconitate hydratase: ACO1, ACO2.
(S)-Malate <=> Oxaloacetate. (S)-Malate + NAD+ <=> Oxaloacetate + NADH + H+ (R00342, EC 1.1.1.37). Catalysed by malate dehydrogenase: MDH1 (104014929); malate dehydrogenase: MDH2 (104016135).
Amylose <=> Starch (R02110, EC 2.4.1.18). Catalysed by 1,4-alpha-glucan branching enzyme: GBE1 (104023336).
L-Aspartate <=> beta-Alanine. L-Aspartate <=> beta-Alanine + CO2 (R00489, EC 4.1.1.11, 4.1.1.15). Catalysed by glutamate decarboxylase: GAD1 (104009993), GAD2 (104016226), 104021925; sulfinoalanine decarboxylase / aspartate 1-decarboxylase: GADL1 (104013881), 104016613.
dTDP-glucose <=> dTDP-4-oxo-6-deoxy-D-glucose. dTDP-glucose <=> dTDP-4-oxo-6-deoxy-D-glucose + H2O (R06513, EC 4.2.1.46). Catalysed by dTDP-glucose 4,6-dehydratase: TGDS (104014408).
Phenylpyruvate <=> L-Phenylalanine. L-Phenylalanine + 2-Oxoglutarate <=> Phenylpyruvate + L-Glutamate (R00694, EC 2.6.1.1, 2.6.1.5). Catalysed by tyrosine aminotransferase: TAT (104023550); aspartate aminotransferase, cytoplasmic: GOT1 (104013747); aspartate aminotransferase, mitochondrial: GOT2 (104017446).
24-Methylenecholesterol <=> 24-epi-Campesterol. 24-Methylenecholesterol + NADPH + H+ <=> 24-epi-Campesterol + NADP+ (R11096, EC 1.3.1.-). Catalysed by Delta24-sterol reductase: DHCR24.
trans,trans-Farnesyl diphosphate <=> ditrans,polycis-Polyprenyl diphosphate. trans,trans-Farnesyl diphosphate + n Isopentenyl diphosphate <=> ditrans,polycis-Polyprenyl diphosphate + n Diphosphate (R05556, EC 2.5.1.87). Catalysed by ditrans,polycis-polyprenyl diphosphate synthase: DHDDS (104017719); dehydrodolichyl diphosphate syntase complex subunit NUS1: NUS1 (104008829).
trans,trans-Farnesyl diphosphate <=> all-trans-Decaprenyl diphosphate. trans,trans-Farnesyl diphosphate + 7 Isopentenyl diphosphate <=> all-trans-Decaprenyl diphosphate + 7 Diphosphate (R09249, EC 2.5.1.91). Catalysed by decaprenyl-diphosphate synthase subunit 1: PDSS1 (104016202); decaprenyl-diphosphate synthase subunit 2: PDSS2 (104011120).
trans,trans-Farnesyl diphosphate <=> S-Farnesyl protein. trans,trans-Farnesyl diphosphate + Protein-cysteine <=> S-Farnesyl protein + Diphosphate (R09844, EC 2.5.1.58). Catalysed by protein farnesyltransferase subunit beta: FNTB (104020564); protein farnesyltransferase/geranylgeranyltransferase type-1 subunit alpha: FNTA (104017579).
S-Farnesyl protein <=> Protein C-terminal S-farnesyl-L-cysteine. S-Farnesyl protein + H2O <=> Protein C-terminal S-farnesyl-L-cysteine + Peptide (R09845, EC 3.4.24.84). Catalysed by STE24 endopeptidase: ZMPSTE24 (104015741).
Protein C-terminal S-farnesyl-L-cysteine <=> Protein C-terminal S-farnesyl-L-cysteine methyl ester. S-Adenosyl-L-methionine + Protein C-terminal S-farnesyl-L-cysteine <=> S-Adenosyl-L-homocysteine + Protein C-terminal S-farnesyl-L-cysteine methyl ester (R04496, EC 2.1.1.100). Catalysed by protein-S-isoprenylcysteine O-methyltransferase: ICMT (104009029).
Lanosterol <=> 4,4-Dimethyl-5alpha-cholesta-8,14,24-trien-3beta-ol. Lanosterol + 6 Reduced ferredoxin + 6 H+ + 3 Oxygen <=> 4,4-Dimethyl-5alpha-cholesta-8,14,24-trien-3beta-ol + Formate + 6 Oxidized ferredoxin + 4 H2O (R12323, EC 1.14.15.36). Catalysed by sterol 14alpha-demethylase: CYP51A1.
Zymosterol <=> 5alpha-Cholest-8-en-3beta-ol. Zymosterol + NADPH + H+ <=> 5alpha-Cholest-8-en-3beta-ol + NADP+ (R07498, EC 1.3.1.72). Catalysed by Delta24-sterol reductase: DHCR24.
Acyl-carrier protein + Malonyl-CoA <=> Malonyl-[acyl-carrier protein]. Malonyl-CoA + Acyl-carrier protein <=> CoA + Malonyl-[acyl-carrier protein] (R01626, EC 2.3.1.39). Catalysed by [acyl-carrier-protein] S-malonyltransferase: MCAT (104012722).
Acetyl-CoA + Oxaloacetate <=> Citrate. ATP + Citrate + CoA <=> ADP + Orthophosphate + Acetyl-CoA + Oxaloacetate (R00352, EC 2.3.3.8). Catalysed by ATP citrate (pro-S)-lyase: ACLY (104009868).
Acetyl-CoA <=> Malonyl-CoA. ATP + Acetyl-CoA + HCO3- <=> ADP + Orthophosphate + Malonyl-CoA (R00742, EC 6.4.1.2). Catalysed by acetyl-CoA carboxylase / biotin carboxylase 2: ACACB (104019168); acetyl-CoA carboxylase / biotin carboxylase 1: ACACA (104016389).
Acetaldehyde <=> Acetate. Acetaldehyde + NAD+ + H2O <=> Acetate + NADH + H+ (R00710, EC 1.2.1.3). Catalysed by aldehyde dehydrogenase (NAD+): 104012197, ALDH2 (104019353); aldehyde dehydrogenase family 9 member A1: ALDH9A1 (104010385); aldehyde dehydrogenase family 7 member A1: ALDH7A1 (104016339).
Acetate <=> Acetyl-CoA. ATP + Acetate + CoA <=> AMP + Diphosphate + Acetyl-CoA (R00235, EC 6.2.1.1). Catalysed by acetyl-CoA synthetase: ACSS1 (104015811), ACSS2 (104019926), 104021025.
Propanoyl-CoA + Acetyl-CoA <=> 2-Methylacetoacetyl-CoA. Propanoyl-CoA + Acetyl-CoA <=> CoA + 2-Methylacetoacetyl-CoA (R00927, EC 2.3.1.16). Catalysed by acetyl-CoA acyltransferase 2: ACAA2; acetyl-CoA acyltransferase: HADHB; acetyl-CoA acyltransferase 1: ACAA1.
cis-beta-D-Glucosyl-2-hydroxycinnamate <=> cis-2-Hydroxycinnamate. cis-beta-D-Glucosyl-2-hydroxycinnamate + H2O <=> cis-2-Hydroxycinnamate + D-Glucose (R04998, EC 3.2.1.21). Catalysed by beta-glucosidase: 104017901; beta-glucosidase: 104021070.
Acetaldehyde <=> Acetate. Acetaldehyde + NADP+ + H2O <=> Acetate + NADPH + H+ (R00711, EC 1.2.1.5). Catalysed by aldehyde dehydrogenase (NAD(P)+): 104009022, ALDH3B1 (104020535).
Very-long-chain acyl-CoA + Malonyl-CoA <=> Very-long-chain 3-oxoacyl-CoA. Very-long-chain acyl-CoA + Malonyl-CoA <=> Very-long-chain 3-oxoacyl-CoA + CO2 + CoA (R10825, EC 2.3.1.199). Catalysed by elongation of very long chain fatty acids protein 6: ELOVL6 (104021156); elongation of very long chain fatty acids protein 2: ELOVL2 (104021823); elongation of very long chain fatty acids protein 5: ELOVL5 (104009370); elongation of very long chain fatty acids protein 1: ELOVL1 (104015438); elongation of very long chain fatty acids protein 4: 104021788, ELOVL4 (104022023); elongation of very long chain fatty acids protein 7: ELOVL7 (104021078), 104022974.
Malonyl-CoA <=> Dodecanoyl-[acyl-carrier protein]. Malonyl-CoA + Acetyl-CoA <=> Dodecanoyl-[acyl-carrier protein] (R11671). Catalysed by [acyl-carrier-protein] S-malonyltransferase: MCAT.
4-Hydroxybenzoate + all-trans-Nonaprenyl diphosphate <=> 3-Nonaprenyl-4-hydroxybenzoate. all-trans-Nonaprenyl diphosphate + 4-Hydroxybenzoate <=> Diphosphate + 3-Nonaprenyl-4-hydroxybenzoate (R07273, EC 2.5.1.39). Catalysed by 4-hydroxybenzoate polyprenyltransferase: COQ2.
(9Z,12Z,15Z)-Octadecatrienoic acid <=> Stearidonic acid. (9Z,12Z,15Z)-Octadecatrienoic acid + Reduced acceptor + Oxygen <=> Stearidonic acid + Acceptor + 2 H2O (R07861, EC 1.14.19.-). Catalysed by acyl-CoA 6-desaturase (Delta-6 desaturase): FADS2 (104009393).
L-Aspartate <=> Oxaloacetate. L-Aspartate + 2-Oxoglutarate <=> Oxaloacetate + L-Glutamate (R00355, EC 2.6.1.1). Catalysed by aspartate aminotransferase, cytoplasmic: GOT1; aspartate aminotransferase, mitochondrial: GOT2.
Pyruvate <=> Phosphoenolpyruvate. ATP + Pyruvate <=> ADP + Phosphoenolpyruvate (R00200, EC 2.7.1.40). Catalysed by pyruvate kinase: PKM (104016703).
Pyruvate <=> Acetyl-CoA. Pyruvate + CoA + NAD+ <=> Acetyl-CoA + CO2 + NADH + H+ (R00209, EC 1.2.1.104). Catalysed by pyruvate dehydrogenase E1 component subunit alpha: PDHA1 (104022567); pyruvate dehydrogenase E1 component subunit beta: PDHB (104016903); dihydrolipoyl dehydrogenase: DLD; pyruvate dehydrogenase E2 component (dihydrolipoyllysine-residue acetyltransferase): DLAT (104019067).
Oxaloacetate <=> Phosphoenolpyruvate. GTP + Oxaloacetate <=> GDP + Phosphoenolpyruvate + CO2 (R00431, EC 4.1.1.32). Catalysed by phosphoenolpyruvate carboxykinase (GTP): PCK1 (104013047).
Oxaloacetate <=> Phosphoenolpyruvate. ITP + Oxaloacetate <=> IDP + Phosphoenolpyruvate + CO2 (R00726, EC 4.1.1.32). Catalysed by phosphoenolpyruvate carboxykinase (GTP): PCK1.
Sinapyl alcohol <=> Syringyl lignin (R03919, EC 1.11.1.7). Catalysed by peroxiredoxin 6: PRDX6 (104015969).
3,4-Dihydroxy-L-phenylalanine <=> Dopamine. 3,4-Dihydroxy-L-phenylalanine <=> Dopamine + CO2 (R02080, EC 4.1.1.28). Catalysed by aromatic-L-amino-acid/L-tryptophan decarboxylase: 104017967, DDC.
Dopamine <=> 3,4-Dihydroxyphenylacetaldehyde. Dopamine + H2O + Oxygen <=> 3,4-Dihydroxyphenylacetaldehyde + Ammonia + Hydrogen peroxide (R04300, EC 1.4.3.21, 1.4.3.4). Catalysed by monoamine oxidase: 104015758, 104015759; primary-amine oxidase: 104009940, AOC2 (104009941), AOC3 (104009942).
L-Tyrosine <=> 3-(4-Hydroxyphenyl)pyruvate. L-Tyrosine + H2O + Oxygen <=> 3-(4-Hydroxyphenyl)pyruvate + Ammonia + Hydrogen peroxide (R00729, EC 1.4.3.2). Catalysed by L-amino-acid oxidase: IL4I1 (104011855).
L-Tyrosine <=> 3,4-Dihydroxy-L-phenylalanine. L-Tyrosine + Oxygen <=> 3,4-Dihydroxy-L-phenylalanine + H2O (R00731, EC 1.14.18.1). Catalysed by tyrosinase: TYR (104017355).
L-Tyrosine <=> 3-(4-Hydroxyphenyl)pyruvate. L-Tyrosine + 2-Oxoglutarate <=> 3-(4-Hydroxyphenyl)pyruvate + L-Glutamate (R00734, EC 2.6.1.1, 2.6.1.5). Catalysed by tyrosine aminotransferase: TAT; aspartate aminotransferase, cytoplasmic: GOT1; aspartate aminotransferase, mitochondrial: GOT2.
L-Tyrosine <=> Tyramine. L-Tyrosine <=> Tyramine + CO2 (R00736, EC 4.1.1.28). Catalysed by aromatic-L-amino-acid/L-tryptophan decarboxylase: 104017967, DDC.
Tyramine <=> Dopamine. Tyramine + Oxygen + NADH + H+ <=> Dopamine + NAD+ + H2O (R02383, EC 1.14.18.1). Catalysed by tyrosinase: TYR.
L-Tyrosine <=> 3,4-Dihydroxy-L-phenylalanine. L-Tyrosine + Tetrahydrobiopterin + Oxygen <=> 3,4-Dihydroxy-L-phenylalanine + 4a-Hydroxytetrahydrobiopterin (R07212, EC 1.14.16.2). Catalysed by tyrosine 3-monooxygenase: TH (104010421), 104013376.
Coniferyl alcohol <=> Guaiacyl lignin (R02596, EC 1.11.1.7). Catalysed by peroxiredoxin 6: PRDX6.
4-Coumaryl alcohol <=> p-Hydroxyphenyl lignin (R04007, EC 1.11.1.7). Catalysed by peroxiredoxin 6: PRDX6.
Dimethylallyl diphosphate <=> tRNA containing 6-isopentenyladenosine. Dimethylallyl diphosphate + tRNA adenine <=> Diphosphate + tRNA containing 6-isopentenyladenosine (R01122, EC 2.5.1.75). Catalysed by tRNA dimethylallyltransferase: TRIT1 (104017749).
Menaquinone <=> 2,3-Epoxymenaquinone. 2,3-Epoxymenaquinone + Dithiothreitol <=> Menaquinone + Oxidized dithiothreitol + H2O (R09992, EC 1.17.4.4). Catalysed by vitamin-K-epoxide reductase (warfarin-sensitive): VKORC1L1 (104016793).
Phylloquinone <=> Vitamin K1 epoxide. Phylloquinone + Oxidized dithiothreitol + H2O <=> Vitamin K1 epoxide + Dithiothreitol (R03511, EC 1.17.4.4). Catalysed by vitamin-K-epoxide reductase (warfarin-sensitive): VKORC1L1.
L-Histidine <=> Histamine. L-Histidine <=> Histamine + CO2 (R01167, EC 4.1.1.22). Catalysed by histidine decarboxylase: HDC (104017114).
2-Oxoglutarate <=> Succinyl-CoA. 2-Oxoglutarate + CoA + NAD+ <=> Succinyl-CoA + CO2 + NADH + H+ (R08549, EC 1.2.1.105). Catalysed by 2-oxoglutarate dehydrogenase E1 component: OGDHL (104013436), OGDH (104022598); dihydrolipoyl dehydrogenase: DLD; 2-oxoglutarate dehydrogenase E2 component (dihydrolipoamide succinyltransferase): DLST (104020990).
L-Glutamate <=> L-Glutamyl 5-phosphate. ATP + L-Glutamate <=> ADP + L-Glutamyl 5-phosphate (R00239, EC 2.7.2.11). Catalysed by delta-1-pyrroline-5-carboxylate synthetase: ALDH18A1 (104013873).
Uroporphyrinogen I <=> Coproporphyrinogen I. Uroporphyrinogen I <=> Coproporphyrinogen I + 4 CO2 (R04972, EC 4.1.1.37). Catalysed by uroporphyrinogen decarboxylase: UROD.
Heme <=> Biliverdin. Heme + 3 [Reduced NADPH---hemoprotein reductase] + 3 Oxygen <=> Biliverdin + CO + Fe2+ + 3 [Oxidized NADPH---hemoprotein reductase] + 3 H2O (R00311, EC 1.14.14.18). Catalysed by heme oxygenase 1: HMOX1 (104021567); heme oxygenase 2: HMOX2 (104023461).
Heme <=> Heme O. Heme + H2O + trans,trans-Farnesyl diphosphate <=> Heme O + Diphosphate (R07411, EC 2.5.1.141). Catalysed by heme o synthase: COX10 (104021332).
Heme O <=> Heme A. Heme O + H2O + 2 Acceptor <=> Heme A + 2 Reduced acceptor (R07412, EC 1.17.99.9). Catalysed by heme a synthase: COX15 (104012812).
3-Phospho-D-glycerate <=> 3-Phospho-D-glyceroyl phosphate. ATP + 3-Phospho-D-glycerate <=> ADP + 3-Phospho-D-glyceroyl phosphate (R01512, EC 2.7.2.3). Catalysed by phosphoglycerate kinase: PGK1 (104023575).
3-Phospho-D-glycerate <=> 3-Phosphonooxypyruvate. 3-Phospho-D-glycerate + NAD+ <=> 3-Phosphonooxypyruvate + NADH + H+ (R01513, EC 1.1.1.95). Catalysed by D-3-phosphoglycerate dehydrogenase / 2-oxoglutarate reductase: PHGDH (104010447).
L-Serine <=> Pyruvate. L-Serine <=> Pyruvate + Ammonia (R00220, EC 4.3.1.17, 4.3.1.19). Catalysed by threonine dehydratase: 104015451; L-serine/L-threonine ammonia-lyase: SDSL (104011520).
L-Serine <=> O-Phospho-L-serine. O-Phospho-L-serine + H2O <=> L-Serine + Orthophosphate (R00582, EC 3.1.3.3). Catalysed by phosphoserine phosphatase: PSPH (104016120).
O-Phospho-L-serine <=> 3-Phosphonooxypyruvate. O-Phospho-L-serine + 2-Oxoglutarate <=> 3-Phosphonooxypyruvate + L-Glutamate (R04173, EC 2.6.1.52). Catalysed by phosphoserine aminotransferase: PSAT1 (104020873).
L-Serine <=> L-Cysteine. L-Serine + Hydrogen sulfide <=> L-Cysteine + H2O (R00891, EC 4.2.1.22). Catalysed by cystathionine beta-synthase: 104020846, 104020847.
L-Serine <=> L-Cystathionine. L-Serine + L-Homocysteine <=> L-Cystathionine + H2O (R01290, EC 4.2.1.22). Catalysed by cystathionine beta-synthase: 104020846, 104020847.
L-Cystathionine <=> L-Cysteine. L-Cystathionine + H2O <=> L-Cysteine + Ammonia + 2-Oxobutanoate (R01001, EC 4.4.1.1). Catalysed by cystathionine gamma-lyase: CTH (104009315).
L-Cystathionine <=> L-Homocysteine. L-Cystathionine + H2O <=> L-Homocysteine + Ammonia + Pyruvate (R01286, EC 4.4.1.13). Catalysed by kynurenine---oxoglutarate transaminase / cysteine-S-conjugate beta-lyase / glutamine---phenylpyruvate transaminase: KYAT3 (104015478), KYAT1 (104023148).
L-Homocysteine <=> L-Methionine. 5-Methyltetrahydrofolate + L-Homocysteine <=> Tetrahydrofolate + L-Methionine (R00946, EC 2.1.1.13). Catalysed by 5-methyltetrahydrofolate--homocysteine methyltransferase: MTR (104011378).
2-Oxo-5-methylthiopentanoic acid <=> Homomethionine. 2-Oxo-5-methylthiopentanoic acid + L-Amino acid <=> Homomethionine + 2-Oxo acid (R08622, EC 2.6.1.-). Catalysed by branched-chain amino acid aminotransferase: BCAT1.
L-Homocysteine <=> L-Methionine. Betaine + L-Homocysteine <=> N,N-Dimethylglycine + L-Methionine (R02821, EC 2.1.1.5). Catalysed by betaine-homocysteine S-methyltransferase: 104011959, 104017633.
D-Glycerate <=> 2-Phospho-D-glycerate. D-Glycerate + ATP <=> 2-Phospho-D-glycerate + ADP (R08572, EC 2.7.1.165). Catalysed by glycerate 2-kinase: GLYCTK (104008735).
2-Phospho-D-glycerate <=> Phosphoenolpyruvate. 2-Phospho-D-glycerate <=> Phosphoenolpyruvate + H2O (R00658, EC 4.2.1.11). Catalysed by enolase 1/2/3: ENO1 (104008973), ENO2 (104009458); enolase 4: ENO4 (104022386).
2-Phospho-D-glycerate <=> 3-Phospho-D-glycerate (R01518, EC 5.4.2.11). Catalysed by 2,3-bisphosphoglycerate-dependent phosphoglycerate mutase: PGAM1 (104013624); bisphosphoglycerate/phosphoglycerate mutase: BPGM (104017943).
Ammonia <=> L-Glutamine. L-Glutamine + H2O <=> L-Glutamate + Ammonia (R00256, EC 3.5.1.2, 6.3.5.5). Catalysed by glutaminase: GLS (104014447); carbamoyl-phosphate synthase / aspartate carbamoyltransferase / dihydroorotase: CAD.
L-Proline <=> (S)-1-Pyrroline-5-carboxylate. L-Proline + NAD+ <=> (S)-1-Pyrroline-5-carboxylate + NADH + H+ (R01248, EC 1.5.1.2). Catalysed by pyrroline-5-carboxylate reductase: PYCR1 (104014385), PYCR3 (104020602).
L-Proline <=> (S)-1-Pyrroline-5-carboxylate. L-Proline + NADP+ <=> (S)-1-Pyrroline-5-carboxylate + NADPH + H+ (R01251, EC 1.5.1.2). Catalysed by pyrroline-5-carboxylate reductase: PYCR1, PYCR3.
L-Proline <=> (S)-1-Pyrroline-5-carboxylate. L-Proline + Quinone <=> (S)-1-Pyrroline-5-carboxylate + Hydroquinone (R01253, EC 1.5.5.2). Catalysed by proline dehydrogenase: PRODH (104010567).
ATP + Glycerol <=> ADP + sn-Glycerol 3-phosphate (R00847, EC 2.7.1.30). Catalysed by glycerol kinase: GK (104020088).
ATP + Glycerone <=> ADP + Glycerone phosphate (R01011, EC 2.7.1.29). Catalysed by triose/dihydroxyacetone kinase / FAD-AMP lyase (cyclizing): TKFC (104009164).
ADP <=> ATP. ATP + H2O <=> ADP + Orthophosphate (R00086, EC 3.6.1.15, 3.6.1.5, 3.6.1.-). Catalysed by adenosinetriphosphatase: ENTPD2 (104018374); apyrase: ENTPD1 (104012854), ENTPD3 (104018481), ENTPD8 (104022425), 104022754, 104022765; nucleoside-triphosphatase: NTPCR (104018127).
ATP + 1-Acylglycerol <=> ADP + 1-Acyl-sn-glycerol 3-phosphate (R02757, EC 2.7.1.94). Catalysed by acylglycerol kinase: AGK (104012398).
Links 1-Acylglycerol and Glycerol. 1-Acylglycerol + H2O <=> Glycerol + Fatty acid (R01351, EC 3.1.1.23). Catalysed by acylglycerol lipase: MGLL (104022653).
Links Glycerol and D-Glyceraldehyde. Glycerol + NAD+ <=> D-Glyceraldehyde + NADH + H+ (R01036, EC 1.1.1.21). Catalysed by aldehyde reductase: 104017941, 104017961, 104020199, 104020240.
Links D-Glyceraldehyde and D-Glycerate. D-Glyceraldehyde + NAD+ + H2O <=> D-Glycerate + NADH + H+ (R01752, EC 1.2.1.3). Catalysed by aldehyde dehydrogenase (NAD+): 104012197, ALDH2; aldehyde dehydrogenase family 9 member A1: ALDH9A1; aldehyde dehydrogenase family 7 member A1: ALDH7A1.
Links Glycerol and Triacylglycerol. Glycerol + Fatty acid <=> Triacylglycerol (R01350, EC 3.1.1.34). Catalysed by lipoprotein lipase: LPL (104011947).
Links Triacylglycerol and 1,2-Diacyl-sn-glycerol. Triacylglycerol + H2O <=> 1,2-Diacyl-sn-glycerol + Fatty acid (R02250, EC 3.1.1.3). Catalysed by bile salt-stimulated lipase: CEL (104023185); pancreatic triacylglycerol lipase: 104022384; pancreatic lipase-related protein 3: 104022348, 104022383; patatin-like phospholipase domain-containing protein 2: PNPLA5 (104012676), PNPLA2 (104017312); hepatic triacylglycerol lipase: LIPC (104016849); endothelial lipase: LIPG (104014203).
1,2-Diacyl-sn-glycerol <=> Phosphatidate. Phosphatidate + H2O <=> 1,2-Diacyl-sn-glycerol + Orthophosphate (R02239, EC 3.1.3.4). Catalysed by phospholipid phosphatase: PLPP3 (104009343), PLPP1 (104013735), PLPP2 (104016268); phosphatidate phosphatase LPIN: LPIN3 (104009591), LPIN1 (104013018), LPIN2 (104015763); diacylglycerol diphosphate phosphatase / phosphatidate phosphatase: PLPP5 (104016015), PLPP4 (104022396).
Phosphatidylserine <=> Phosphatidylethanolamine. Phosphatidylserine <=> Phosphatidylethanolamine + CO2 (R02055, EC 4.1.1.65). Catalysed by phosphatidylserine decarboxylase: PISD (104011451).
Phosphatidylethanolamine <=> Phosphatidate. Phosphatidylethanolamine + H2O <=> Ethanolamine + Phosphatidate (R02051, EC 3.1.4.4). Catalysed by phospholipase D1/2: PLD1 (104022057); phospholipase D3/4: PLD4 (104014540), PLD3 (104020264).
